Purine metabolism in Chlamydia trachomatis L2b/CV204
Subsystem of Path2Models BMID000000142312, a genome-scale metabolic model of Chlamydia trachomatis L2b/CV204. It holds 48 reactions and 38 genes.
The model assigns no subsystems; reactions are grouped by the KEGG pathway of their KEGG reaction, so a group may be only a fragment of its pathway. Arrows are two-way because the pipeline did not curate directions.

reaction | equation | compartment | EC | gene rule | PMID
MNXR4545_i: ATP:pyruvate 2-O-phosphotransferase | pyruvate + ATP <-> H(+) + ADP + phosphoenolpyruvate | intracellular | 2.7.1.40 | L2BCV204_00342 or L2BCV204_00525 or MetaCyc_GJU4_351_MONOMER | -
MNXR59149_i: GTP:pyruvate 2-O-phosphotransferase | H(+) + pyruvate + GTP <-> H(+) + GDP(2-) + phosphoenolpyruvate | intracellular | 2.7.1.40 | L2BCV204_00342 or L2BCV204_00525 | -
MNXR55888_i: 2'-Deoxyguanosine 5'-diphosphate:oxidized-thioredoxin 2'-oxidoreductase | thioredoxin + GDP(2-) <-> thioredoxin disulfide + H2O + dGDP | intracellular | 1.17.4.1 | L2BCV204_00880 or L2BCV204_00881 or MetaCyc_GJU4_880_MONOMER or MetaCyc_GJU4_881_MONOMER | -
MNXR55214_i: ATP:dGMP phosphotransferase | dGDP + ADP <-> ATP + dGMP(2-) | intracellular | 2.7.4.12, 2.7.4.8 | L2BCV204_00032 | -
MNXR3881_i: 2'-Deoxyguanosine 5'-monophosphate phosphohydrolase | H2O + dGMP(2-) <-> 2'-deoxyguanosine + phosphate | intracellular | 3.1.3.2, 3.1.3.31, 3.1.3.5, 3.1.3.6, 3.6.1.11 | L2BCV204_00221 | -
MNXR1527_i: ATP:deoxyguanosine 5'-phosphotransferase | H(+) + dGMP(2-) + ADP <-> ATP + 2'-deoxyguanosine | intracellular | 2.7.1.113, 2.7.1.74 | L2BCV204_00221 | -
MNXR3894_i: 2'-Deoxyguanosine 5'-triphosphate diphosphohydrolase | H2O + dGTP(3-) <-> H(+) + diphosphate(3-) + dGMP(2-) | intracellular | 3.5.4.25, 3.6.1.-, 3.6.1.19, 3.6.1.23, 3.6.1.55, 3.6.1.56 | L2BCV204_00635 | -
MNXR59150_i: ATP:polynucleotide adenylyltransferase | ATP + A 3'-phosphopolynucleotide <-> diphosphate(3-) + A 3'-phosphopolynucleotide | intracellular | 2.7.7.19, 2.7.7.48, 2.7.7.6 | L2BCV204_00319 or L2BCV204_00320 or L2BCV204_00533 | -
MNXR59152_i: polyribonucleotide:phosphate adenylyltransferase | A 3'-phosphopolynucleotide + phosphate <-> A 3'-phosphopolynucleotide + ADP | intracellular | 2.7.7.8 | L2BCV204_00896 | -
MNXR59154_i: polyribonucleotide:phosphate guanylyltransferase | A 3'-phosphopolynucleotide + phosphate <-> GDP(2-) + A 3'-phosphopolynucleotide | intracellular | 2.7.7.8 | L2BCV204_00896 | -
MNXR59156_i: GTP:RNA guanylyltransferase (DNA-directed) | A 3'-phosphopolynucleotide + GTP <-> diphosphate(3-) + A 3'-phosphopolynucleotide | intracellular | 2.7.7.48, 2.7.7.6 | L2BCV204_00319 or L2BCV204_00320 or L2BCV204_00533 | -
MNXR14582_i: Deoxyadenosine 5'-triphosphate:DNA deoxynucleotidyltransferase (DNA-directed) | diphosphate(3-) + DNA <-> dATP + DNA | intracellular | 2.7.7.7 | L2BCV204_00049 or L2BCV204_00078 or L2BCV204_00188 or L2BCV204_00266 or L2BCV204_00344 or L2BCV204_00517 or L2BCV204_00562 or L2BCV204_00572 | -
MNXR55765_i: ATP:dADP phosphotransferase | ATP + dADP <-> dATP + ADP | intracellular | 2.7.4.6 | L2BCV204_00525 or L2BCV204_00342 or MetaCyc_GJU4_531_MONOMER | -
MNXR59224_i: dATP:pyruvate 2-O-phosphotransferase | pyruvate + dATP <-> H(+) + dADP + phosphoenolpyruvate | intracellular | 2.7.1.40 | L2BCV204_00342 or L2BCV204_00525 | -
MNXR55886_i: 2'-Deoxyadenosine 5'-diphosphate:oxidized-thioredoxin 2'-oxidoreductase | thioredoxin + ADP <-> thioredoxin disulfide + H2O + dADP | intracellular | 1.17.4.1 | L2BCV204_00880 or L2BCV204_00881 or MetaCyc_GJU4_880_MONOMER or MetaCyc_GJU4_881_MONOMER | -
MNXR55198_i: ATP:dAMP phosphotransferase | dADP + ADP <-> ATP + dAMP | intracellular | 2.7.4.11, 2.7.4.3 | L2BCV204_00130 | -
MNXR3879_i: 2'-Deoxyadenosine 5'-monophosphate phosphohydrolase | H2O + dAMP <-> 2'-deoxyadenosine + phosphate | intracellular | 3.1.3.5 | L2BCV204_00221 | -
MNXR1405_i: ATP:deoxyadenosine 5'-phosphotransferase | H(+) + dAMP + ADP <-> ATP + 2'-deoxyadenosine | intracellular | 2.7.1.74, 2.7.1.76 | L2BCV204_00221 | -
MNXR59293_i: dGTP:pyruvate 2-O-phosphotransferase | pyruvate + dGTP(3-) <-> H(+) + dGDP + phosphoenolpyruvate | intracellular | 2.7.1.40 | L2BCV204_00342 or L2BCV204_00525 | -
MNXR55762_i: ATP:dGDP phosphotransferase | H(+) + ATP + dGDP <-> dGTP(3-) + ADP | intracellular | 2.7.4.6 | L2BCV204_00525 or L2BCV204_00342 or MetaCyc_GJU4_531_MONOMER | -
MNXR14583_i: Deoxyguanosine 5'-triphosphate:DNA deoxynucleotidyltransferase (DNA-directed) | diphosphate(3-) + DNA <-> dGTP(3-) + DNA | intracellular | 2.7.7.7 | L2BCV204_00049 or L2BCV204_00078 or L2BCV204_00188 or L2BCV204_00266 or L2BCV204_00344 or L2BCV204_00517 or L2BCV204_00562 or L2BCV204_00572 | -
MNXR3904_i: Inosine 5'-triphosphate pyrophosphohydrolase | H2O + ITP(3-) <-> H(+) + diphosphate(3-) + IMP(2-) | intracellular | 3.6.1.-, 3.6.1.19, 3.6.1.8 | L2BCV204_00635 | -
MNXR3873_i: Inosine 5'-monophosphate phosphohydrolase | inosine + phosphate <-> IMP(2-) + H2O | intracellular | 3.1.3.1, 3.1.3.31, 3.1.3.5 | L2BCV204_00221 or MetaCyc_GJU4_229_MONOMER | -
MNXR3100_i: IMP:NAD+ oxidoreductase | H(+) + NADH(2-) + 5'-xanthylate(2-) <-> IMP(2-) + H2O + NAD(+) | intracellular | 1.1.1.205 | - | -
MNXR54990_i: IMP:L-aspartate ligase (GDP-forming) | H(+) + IMP(2-) + L-aspartate(1-) + GTP <-> 2 H(+) + GDP(2-) + N(6)-(1,2-dicarboxylatoethyl)-AMP(4-) + phosphate | intracellular | 6.3.4.4 | - | -
MNXR514_i: N6-(1,2-dicarboxyethyl)AMP AMP-lyase (fumarate-forming) | AMP + fumarate(2-) <-> N(6)-(1,2-dicarboxylatoethyl)-AMP(4-) | intracellular | 4.3.2.2 | - | -
MNXR55568_i: ATP:GMP phosphotransferase | H(+) + GMP(3-) + ATP <-> GDP(2-) + ADP | intracellular | 2.7.4.8 | L2BCV204_00032 or MetaCyc_GJU4_31_MONOMER | -
MNXR55757_i: ATP:GDP phosphotransferase | H(+) + GTP + ADP <-> ATP + GDP(2-) | intracellular | 2.7.4.6, 2.7.4.8 | L2BCV204_00525 or L2BCV204_00342 or MetaCyc_GJU4_531_MONOMER | -
MNXR3897_i: GTP diphosphohydrolase (diphosphate-forming) | H2O + GTP <-> H(+) + diphosphate(3-) + GMP(3-) | intracellular | 3.5.4.25, 3.6.1.19, 3.6.1.55, 3.6.1.8, 3.6.1.9 | L2BCV204_00635 | -
MNXR3882_i: Guanosine 5'-monophosphate phosphohydrolase | guanosine + phosphate <-> GMP(3-) + H2O | intracellular | 3.1.3.1, 3.1.3.2, 3.1.3.25, 3.1.3.31, 3.1.3.5, 3.1.3.6, 3.6.1.11 | L2BCV204_00221 or MetaCyc_GJU4_229_MONOMER | -
MNXR55611_i: GMP:diphosphate 5-phospho-alpha-D-ribosyltransferase | guanine + 5-phosphoribosyl diphosphate <-> diphosphate(3-) + GMP(3-) | intracellular | 2.4.2.22, 2.4.2.7, 2.4.2.8 | - | -
MNXR32727_i: Xanthosine-5'-phosphate:L-glutamine amido-ligase (AMP-forming) | H2O + 5'-xanthylate(2-) + ATP + L-glutamine zwitterion <-> 2 H(+) + diphosphate(3-) + GMP(3-) + AMP + L-glutamate | intracellular | 6.3.4.1, 6.3.5.2 | - | -
MNXR2788_i: Xanthosine-5'-phosphate:ammonia ligase (AMP-forming) | 2 H(+) + diphosphate(3-) + GMP(3-) + AMP <-> NH4(+) + 5'-xanthylate(2-) + ATP | intracellular | 6.3.4.1, 6.3.5.2 | - | -
MNXR3872_i: Xanthosine 5'-phosphate phosphohydrolase | H2O + 5'-xanthylate(2-) <-> xanthosine + phosphate | intracellular | 3.1.3.5 | L2BCV204_00221 or MetaCyc_GJU4_229_MONOMER | -
MNXR3896_i: XTP pyrophosphohydrolase | H(+) + diphosphate(3-) + 5'-xanthylate(2-) <-> XTP(3-) + H2O | intracellular | 3.6.1.-, 3.6.1.19 | L2BCV204_00635 | -
MNXR55792_i: 2'-Deoxyinosine-5'-triphosphate pyrophosphohydrolase | dITP + H2O <-> H(+) + diphosphate(3-) + dIMP | intracellular | 3.6.1.-, 3.6.1.19 | L2BCV204_00635 | -
MNXR54984_i: AMP:diphosphate phospho-D-ribosyltransferase | adenine + 5-phosphoribosyl diphosphate <-> diphosphate(3-) + AMP | intracellular | 2.4.2.7, 2.4.2.8 | - | -
MNXR883_i: ATP:ADP phosphatransferase | ATP + ADP <-> ATP + ADP | intracellular | 2.4.2.12, 2.7.4.6, 3.6.4.10 | L2BCV204_00525 or L2BCV204_00342 | -
MNXR479_i: ATP:AMP phosphotransferase | AMP + ATP <-> 2 ADP | intracellular | 2.7.4.3 | L2BCV204_00130 or MetaCyc_GJU4_132_MONOMER | -
MNXR55766_i: ATP:IDP phosphotransferase | H(+) + ATP + IDP <-> ITP(3-) + ADP | intracellular | 2.7.4.6 | L2BCV204_00525 | -
MNXR55758_i: ATP:dIDP phosphotransferase | dIDP + ATP <-> dITP + ADP | intracellular | 2.7.4.6 | L2BCV204_00525 | -
MNXR892_i: ATP phosphohydrolase | H2O + ATP <-> H(+) + ADP + phosphate | intracellular | 3.6.3.6 | L2BCV204_00309 or L2BCV204_00310 or L2BCV204_00311 or L2BCV204_00312 or L2BCV204_00313 or L2BCV204_00315 or MetaCyc_GJU4_935_MONOMER or MetaCyc_GJU4_641_MONOMER | -
MNXR513_i: ATP:adenylylsulfate 3'-phosphotransferase | H(+) + 3'-phosphoadenosine-5'-phosphosulfate + ADP <-> adenosine 5'-phosphosulfate + ATP | intracellular | 2.7.1.25 | L2BCV204_00822 | -
MNXR486_i: ATP:adenosine 5'-phosphotransferase | H(+) + AMP + ADP <-> adenosine + ATP | intracellular | 2.7.1.20, 2.7.1.74 | L2BCV204_00221 | -
MNXR3880_i: Adenosine 5'-monophosphate phosphohydrolase | adenosine + phosphate <-> AMP + H2O | intracellular | 3.1.3.1, 3.1.3.2, 3.1.3.31, 3.1.3.5, 3.1.3.6, 3.6.1.11, 3.6.1.5, 3.6.1.9 | L2BCV204_00221 or MetaCyc_GJU4_229_MONOMER | -
MNXR4522_i: Adenosine:phosphate alpha-D-ribosyltransferase | adenosine + phosphate <-> adenine + alpha-D-ribose 1-phosphate(2-) | intracellular | 2.4.2.1, 2.4.2.28 | - | -
MNXR55044_i: AMP phosphoribohydrolase | adenine + D-ribose 5-phosphate <-> AMP + H2O | intracellular | 3.2.2.4 | L2BCV204_00798 or MetaCyc_GJU4_799_MONOMER | -
MNXR4524_i: guanosine:phosphate alpha-D-ribosyltransferase | guanine + alpha-D-ribose 1-phosphate(2-) <-> guanosine + phosphate | intracellular | 2.4.2.1, 2.4.2.15 | - | -